Styrene degradation - Helicobacter pylori F16
KEGG pathway hef00643
Organism: Helicobacter pylori F16 (Prokaryotes > Bacteria > Campylobacterota > Helicobacter)
Genes are placed on KEGG's reference pathway by orthology. The organism may not use every step.
Class: Metabolism > Xenobiotics biodegradation and metabolism

Reactions
Acrylamide => Acrylic acid. Acrylic acid + Ammonia <=> Acrylamide + H2O (R05551, EC 3.5.1.4). Catalysed by amidase: amiE (HPF16_0302).
2-Phenylacetamide => Phenylacetic acid. 2-Phenylacetamide + H2O <=> Phenylacetic acid + Ammonia (R02540, EC 3.5.1.4). Catalysed by amidase: amiE.
